Bile acid metabolism in Campylobacter coli 1948
Subsystem of AGORA2 Campylobacter coli 1948, a genome-scale metabolic model of Campylobacter coli 1948, version 2.01. It holds 4 reactions and 2 genes.

reaction | equation | compartment | EC | gene rule | PMID
DHOCEHL: 7alpha,12alpha-dihydroxy-3-oxochol-4-enoate hydro-lyase | 7alpha,12alpha-Dihydroxy-3-oxochol-4-enoate <=> H2O + 12alpha-Hydroxy-3-oxochola-4,6-dienoate | cytosol | - | WP_002783559.1 | -
GDCABSHepp: Glycodeoxycholate hydrolysis by bile salt hydrolase (EC 3.5.1.24), periplasmatic | Glycodeoxycholic Acid + H2O => deoxycholic acid + Glycine + H+ | periplasm | - | - | -
HC01459OR: rxn03289 | 3alpha,7alpha,12alpha,24-Tetrahydroxy-5beta-cholestanoyl-CoA + NAD+ <=> 3alpha,7alpha,12alpha-trihydroxy-24-oxo-5beta-cholestan-26-oyl-CoA(4-) + H+ + NADH | cytosol | - | WP_002792712.1 | -
TDCABSHepp: Taurodeoxycholate hydrolysis by bile salt hydrolase (EC 3.5.1.24), periplasmatic | H2O + Taurodeoxycholic acid => deoxycholic acid + Taurine | periplasm | - | - | -

Genes: WP_002783559.1, WP_002792712.1